Exchange and demand reactions in an organism or community that the file does not name
Subsystem of SRR9206111.asm1 (Gibbons-Lab/2021_microbiome_course_data), a genome-scale metabolic model of an organism or community that the file does not name. It holds 263 reactions.

Boundary reactions, cytosol, leaves the system: 2-Octaprenyl-6-hydroxyphenol; P-Cresol; 4-Hydroxy-benzyl alcohol; S-Adenosyl-4-methylthio-2-oxobutanoate; Lipoate (protein bound); Siroheme.

Boundary reactions, extracellular space, both ways: (R)-Propane-1,2-diol; (S)-Propane-1,2-diol; 1,4-alpha-D-glucan; 2',3'-Cyclic AMP; 2',3'-Cyclic CMP; 2',3'-Cyclic GMP; 2',3'-Cyclic UMP; 2,5-diketo-D-gluconate; 2-Aminoethylphosphonate; 2-Dehydro-D-gluconate; N 2 methyl 3 5 dinitrophenyl 4 methyl 3 5 dinitroaniline; 2 methylpropanoic acid; 2-Phosphoglycolate; 3,4-Dihydroxybenzoate; N N bis 3 5 dinitrotolyl amine; 3 AMP; 3 CMP; 3-Methylbutanoic acid; 3 methylbutanoic acid; 3 UMP; 4-Aminobutanoate; 4-Amino-5-hydroxymethyl-2-methylpyrimidine; 4-Hydroxyphenylacetate; Trans 4 Hydroxy L proline; 4 Oxopentanoate; 5'-deoxyribose; 5-Methylthio-D-ribose; L-alanine-D-glutamate; L-alanine-L-glutamate; Alpha L Arabinan; L-Cysteate; 3 Hydroxy 10 phenyldecanoic acid; 3 Hydroxy 7 phenylheptanoic acid; 3 Hydroxy 6 phenylhexanoic acid; 3 Hydroxy 9 phenylnonanoic acid; 3 Hydroxy 8 phenyloctanoic acid; 3 Hydroxy 5 phenylpentanoic acic; 4-aminobenzoate-glutamate; L Arabinitol; Acetaldehyde; N-Acetyl-D-glucosamine; N-Acetyl-L-glutamate; N-Acetylneuraminate; R Acetoin; Acetamide; Adenine; D-Alanine; L-Alanine; D-Alanyl-D-alanine; Alginate 5 units of D mannuronate completelly acetylated; D-Allose; N-Acetyl-D-glucosamine(anhydrous)N-Acetylmuramic acid; D Arabinose; L-Arabinose; Alpha-L-Arabinan (3 subunits); L-Arginine; L-Asparagine; Arsenite; L-Aspartate; Biotin; Butyrate (n-C4:0); Benzoate; Calcium; L-Carnosine; Cellobiose; Choline; Choline sulfate; Chorismate; Chsterol c; Citrate; Chloride; Carboxymycobactin T (R=8 carbon, final carbon is carboxyl group); CO2; Carbon monoxide; Coenzyme A; Co2+; L-Carnitine; Copper; L-Cysteine; 2,3-dihydroxybenzoate; DAMP; Decanoate (n-C10:0); DCMP; DGMP; DIMP C10H12N4O7P; Deoxyribose; DTMP; DUMP; 1-deoxy-D-xylulose; Enterochelin; Ethanolamine; Formaldehyde; Fe2+; Iron (Fe3+); Fe(III)dicitrate; 2-3-dihydroxybenzoylserine trimer-Fe-III; Ferrypyoverdine P putida KT2440 specific; Fe-enterobactin; Folate; L-Fucose; Fumarate; Sn-Glycero-3-phosphocholine; Glycerophosphoglycerol; Sn-Glycero-3-phospho-1-inositol; Glycerophosphoserine; Beta D-Galactose; D-Galactose; D-Galactarate; D-Galactonate; D Galactarate; Galactomannan(n=4 repeat units mannose, alpha-1,4 man); Galactomannan(n=6 repeat units mannose, alpha-1,4 man); Galactitol; D-Galacturonate; Glycolaldehyde; D-Glucose; Glucomannan (n=4 repeat units, glc beta-1,4 man); Glucomannan (n=6 repeat units, glc beta-1,4 man); D Gluconate; D-Glucuronate; L-Glutamine; L-Glutamate; Beta-1,3/1,4-glucan (Barley, n=4, Glc beta1->3,4 Glc); Beta-1,3/1,4-glucan (Barley, n=6, Glc beta1->3,4 Glc); Glycine; D-Glyceraldehyde; Glycine betaine; Glycerol 2-phosphate; Glycerol 3-phosphate; Glycerol; Glycolate; Oxidized glutathione; Reduced glutathione; Guanine; Hydrogen; Hydrogen peroxide; H2O; Hydrogen sulfide; H+; Hydroxylamine; Bicarbonate; 3-[(3aS,4S,5R,7aS)-5-hydroxy-7a-methyl-1-oxo-octahydro-1H-indene-4-carboxylate; L-Histidine; Heptanoate; Hexanoate (n-C6:0); Isobutanol; L-Isoleucine; IMP; Indole; Myo-Inositol.

Boundary reactions, extracellular space, both ways: Iron bound extracellular staphyloferrin A; Iron bound extracellular staphyloferrin B; Potassium; D-Lactate; L-Lactate; Lactose; L-Leucine; Lipoate; Laminaribiose; L-Lysine; L-Lyxose; M-Xylene; D-Malate; L-Malate; Maltose; D-Mannose; 2(alpha-D-Mannosyl)-D-glycerate; Mannotetraose; Methanol; D-Methionine; L-Methionine; 1-O-methyl-Beta-D-glucuronate; L methionine R oxide; L Methionine S oxide; Magnesium; Manganese; Molybdate; Methanesulfonate; Nitrogen; Nicotinamide; Ammonium; Nitrite; Nitrate; Nitric oxide; O2; Octadecenoate (n-C18:1); Octanoate (n-C8:0); Ornithine; Oxalate; P-methyltoluene; Phenylacetaldehyde; Phenylethyl alcohol; Phenethylamine; L-Phenylalanine; 10 Phenyldecanoic acid; 7 Phenylheptanoic acid; 6 Phenylhexanoic acid; Protoheme; 9 Phenylnonanoic acid; 8 Phenyloctanoic acid; 5 phenylvaleric acid; Phosphate; Pimelate; Diphosphate; L-Proline; L-Prolinylglycine; Pentanoate; Putrescine; Pyoverdine P putida specific; Raffinose; D-Ribose; Riboflavin C17H20N4O6; L-Rhamnose; Sulfur; Salicylate; Salmochelin-S2-Fe-III; Salmochelin-S4; Salmochelin-S4-Fe-III; Salmochelin-SX; D-Sorbitol; Selenate; D-Serine; L-Serine; Siroheme; Selenite; Sulfite; Sulfate; Spermidine; Staphyloferrin A; Staphyloferrin B; Succinate; Sucrose; D-tartrate; Taurine; Thiamin; L-Threonine; Thymine; 2 4 6 Trinitrotoluene; Toluene; Trehalose; L-Tryptophan; Thiosulfate; L-Tyrosine; Undecaprenyl diphosphate; Undecaprenyl phosphate; UDP-D-glucuronate; Uracil; Urate; Urea; L-Valine; Xanthine; Xanthosine 5'-phosphate; Xylotriose; D-Xylose; Xylan (4 backbone units, 1 glcur side chain); Xylobiose; Zinc.